Arachidonic acid metabolism in Homo sapiens
Subsystem of blankName (QuantitativeBiology/ai-hackathon-humangem), a genome-scale metabolic model of Homo sapiens. It holds 138 reactions and 107 genes.

1. MAR00931, EC 1.14.14.1
   arachidonate + H+ + NADPH + O2 -> 7-HETE + H2O + NADP+  (cytosol)
   Genes: CYP3A43 or CYP2D6 or CYP3A5 or CYP2C18 or CYP2E1 or CYP2J2 or CYP19A1 or CYP1B1 or CYP2C9 or CYP2C8 or CYP1A1 or CYP1A2 or CYP4B1 or CYP2U1 or CYP3A4 or CYP3A7 or CYP2C19 or CYP2S1 or CYP4F11 or CYP4Z1 or CYP4F12 or CYP4X1 or CYP4F8 or CYP2B6 or CYP2F1 or CYP2A13 or CYP2A7 or CYP2A6

2. MAR00932, EC 1.14.14.1
   arachidonate + H+ + NADPH + O2 -> 8-HETE + H2O + NADP+  (cytosol)
   Genes: CYP3A43 or CYP2D6 or CYP3A5 or CYP2C18 or CYP2E1 or CYP2J2 or CYP19A1 or CYP1B1 or CYP2C9 or CYP2C8 or CYP1A1 or CYP1A2 or CYP4B1 or CYP2U1 or CYP3A4 or CYP3A7 or CYP2C19 or CYP2S1 or CYP4F11 or CYP4Z1 or CYP4F12 or CYP4X1 or CYP4F8 or CYP2B6 or CYP2F1 or CYP2A13 or CYP2A7 or CYP2A6

3. MAR00933, EC 1.14.14.1
   arachidonate + H+ + NADPH + O2 -> 9-HETE + H2O + NADP+  (cytosol)
   Genes: CYP3A43 or CYP2D6 or CYP3A5 or CYP2C18 or CYP2E1 or CYP2J2 or CYP19A1 or CYP1B1 or CYP2C9 or CYP2C8 or CYP1A1 or CYP1A2 or CYP4B1 or CYP2U1 or CYP3A4 or CYP3A7 or CYP2C19 or CYP2S1 or CYP4F11 or CYP4Z1 or CYP4F12 or CYP4X1 or CYP4F8 or CYP2B6 or CYP2F1 or CYP2A13 or CYP2A7 or CYP2A6

4. MAR00934, EC 1.14.14.1, 1.14.15.3
   arachidonate + H+ + NADPH + O2 -> 10-HETE + H2O + NADP+  (cytosol)
   Genes: CYP3A43 or CYP2D6 or CYP3A5 or CYP2C18 or CYP2E1 or CYP2J2 or CYP19A1 or CYP1B1 or CYP2C9 or CYP2C8 or CYP1A1 or CYP1A2 or CYP4B1 or CYP2U1 or CYP3A4 or CYP3A7 or CYP2C19 or CYP2S1 or CYP4F11 or CYP4Z1 or CYP4F12 or CYP4X1 or CYP4F8 or CYP2B6 or CYP2F1 or CYP2A13 or CYP2A7 or CYP2A6 or CYP4A22 or CYP4A11

5. MAR00935, EC 1.14.14.1
   arachidonate + H+ + NADPH + O2 -> 11-HETE + H2O + NADP+  (cytosol)
   Genes: CYP3A43 or CYP2D6 or CYP3A5 or CYP2C18 or CYP2E1 or CYP2J2 or CYP19A1 or CYP1B1 or CYP2C9 or CYP2C8 or CYP1A1 or CYP1A2 or CYP4B1 or CYP2U1 or CYP3A4 or CYP3A7 or CYP2C19 or CYP2S1 or CYP4F11 or CYP4Z1 or CYP4F12 or CYP4X1 or CYP4F8 or CYP2B6 or CYP2F1 or CYP2A13 or CYP2A7 or CYP2A6

6. MAR00936, EC 1.14.14.1
   arachidonate + H+ + NADPH + O2 -> 13-HETE + H2O + NADP+  (cytosol)
   Genes: CYP3A43 or CYP2D6 or CYP3A5 or CYP2C18 or CYP2E1 or CYP2J2 or CYP19A1 or CYP1B1 or CYP2C9 or CYP2C8 or CYP1A1 or CYP1A2 or CYP4B1 or CYP2U1 or CYP3A4 or CYP3A7 or CYP2C19 or CYP2S1 or CYP4F11 or CYP4Z1 or CYP4F12 or CYP4X1 or CYP4F8 or CYP2B6 or CYP2F1 or CYP2A13 or CYP2A7 or CYP2A6

7. MAR00937, EC 1.14.14.1
   arachidonate + H+ + NADPH + O2 -> 16(R)-HETE + H2O + NADP+  (cytosol)
   Genes: CYP3A43 or CYP2D6 or CYP3A5 or CYP2C18 or CYP2E1 or CYP2J2 or CYP19A1 or CYP1B1 or CYP2C9 or CYP2C8 or CYP1A1 or CYP1A2 or CYP4B1 or CYP2U1 or CYP3A4 or CYP3A7 or CYP2C19 or CYP2S1 or CYP4F11 or CYP4Z1 or CYP4F12 or CYP4X1 or CYP4F8 or CYP2B6 or CYP2F1 or CYP2A13 or CYP2A7 or CYP2A6

8. MAR00938, EC 1.14.14.1
   arachidonate + H+ + NADPH + O2 -> 17-HETE + H2O + NADP+  (cytosol)
   Genes: CYP3A43 or CYP2D6 or CYP3A5 or CYP2C18 or CYP2E1 or CYP2J2 or CYP19A1 or CYP1B1 or CYP2C9 or CYP2C8 or CYP1A1 or CYP1A2 or CYP4B1 or CYP2U1 or CYP3A4 or CYP3A7 or CYP2C19 or CYP2S1 or CYP4F11 or CYP4Z1 or CYP4F12 or CYP4X1 or CYP4F8 or CYP2B6 or CYP2F1 or CYP2A13 or CYP2A7 or CYP2A6

9. MAR00939, EC 1.14.14.1
   arachidonate + H+ + NADPH + O2 -> 18-HETE + H2O + NADP+  (cytosol)
   Genes: CYP3A43 or CYP2D6 or CYP3A5 or CYP2C18 or CYP2E1 or CYP2J2 or CYP19A1 or CYP1B1 or CYP2C9 or CYP2C8 or CYP1A1 or CYP1A2 or CYP4B1 or CYP2U1 or CYP3A4 or CYP3A7 or CYP2C19 or CYP2S1 or CYP4F11 or CYP4Z1 or CYP4F12 or CYP4X1 or CYP4F8 or CYP2B6 or CYP2F1 or CYP2A13 or CYP2A7 or CYP2A6

10. MAR00940, EC 1.14.14.1
   arachidonate + H+ + NADPH + O2 -> 19(S)-HETE + H2O + NADP+  (cytosol)
   Genes: CYP3A43 or CYP2D6 or CYP3A5 or CYP2C18 or CYP2E1 or CYP2J2 or CYP19A1 or CYP1B1 or CYP2C9 or CYP2C8 or CYP1A1 or CYP1A2 or CYP4B1 or CYP2U1 or CYP3A4 or CYP3A7 or CYP2C19 or CYP2S1 or CYP4F11 or CYP4Z1 or CYP4F12 or CYP4X1 or CYP4F8 or CYP2B6 or CYP2F1 or CYP2A13 or CYP2A7 or CYP2A6

11. MAR00942, EC 1.14.14.1
   arachidonate + H+ + NADPH + O2 -> 5,6-EET + H2O + NADP+  (cytosol)
   Genes: CYP3A43 or CYP2D6 or CYP3A5 or CYP2C18 or CYP2E1 or CYP2J2 or CYP19A1 or CYP1B1 or CYP2C9 or CYP2C8 or CYP1A1 or CYP1A2 or CYP4B1 or CYP2U1 or CYP3A4 or CYP3A7 or CYP2C19 or CYP2S1 or CYP4F11 or CYP4Z1 or CYP4F12 or CYP4X1 or CYP4F8 or CYP2B6 or CYP2F1 or CYP2A13 or CYP2A7 or CYP2A6

12. 5,6-EET hydrolase (MAR00945), EC 3.3.2.9, 3.3.2.10
   5,6-EET + H2O -> 5,6-DHET  (cytosol)
   Genes: EPHX2 or EPHX1

13. MAR00943, EC 1.14.14.1
   arachidonate + FADH2 + O2 -> 5,6-EET + FAD + H2O  (cytosol)
   Genes: CYP3A43 or CYP2D6 or CYP3A5 or CYP2C18 or CYP2E1 or CYP2J2 or CYP19A1 or CYP1B1 or CYP2C9 or CYP2C8 or CYP1A1 or CYP1A2 or CYP4B1 or CYP2U1 or CYP3A4 or CYP3A7 or CYP2C19 or CYP2S1 or CYP4F11 or CYP4Z1 or CYP4F12 or CYP4X1 or CYP4F8 or CYP2B6 or CYP2F1 or CYP2A13 or CYP2A7 or CYP2A6
   Evidence: PMID 8651708

14. MAR00944, EC 1.14.14.1
   arachidonate + FADH2 + O2 -> 5,6-EET + FAD + H2O  (endoplasmic reticulum)
   Genes: CYP3A43 or CYP2D6 or CYP3A5 or CYP2C18 or CYP2E1 or CYP2J2 or CYP19A1 or CYP1B1 or CYP2C9 or CYP2C8 or CYP1A1 or CYP1A2 or CYP4B1 or CYP2U1 or CYP3A4 or CYP3A7 or CYP2C19 or CYP2S1 or CYP4F11 or CYP4Z1 or CYP4F12 or CYP4X1 or CYP4F8 or CYP2B6 or CYP2F1 or CYP2A13 or CYP2A7 or CYP2A6
   Evidence: PMID 8651708

15. MAR00946, EC 1.14.14.1
   arachidonate + H+ + NADPH + O2 -> 8,9-EET + H2O + NADP+  (cytosol)
   Genes: CYP3A43 or CYP2D6 or CYP3A5 or CYP2C18 or CYP2E1 or CYP2J2 or CYP19A1 or CYP1B1 or CYP2C9 or CYP2C8 or CYP1A1 or CYP1A2 or CYP4B1 or CYP2U1 or CYP3A4 or CYP3A7 or CYP2C19 or CYP2S1 or CYP4F11 or CYP4Z1 or CYP4F12 or CYP4X1 or CYP4F8 or CYP2B6 or CYP2F1 or CYP2A13 or CYP2A7 or CYP2A6

16. 8,9-EET hydrolase (MAR00949), EC 3.3.2.9, 3.3.2.10
   8,9-EET + H2O -> 8,9-DHET  (cytosol)
   Genes: EPHX2 or EPHX1

17. MAR00947, EC 1.14.14.1
   arachidonate + FADH2 + O2 -> 8,9-EET + FAD + H2O  (cytosol)
   Genes: CYP3A43 or CYP2D6 or CYP3A5 or CYP2C18 or CYP2E1 or CYP2J2 or CYP19A1 or CYP1B1 or CYP2C9 or CYP2C8 or CYP1A1 or CYP1A2 or CYP4B1 or CYP2U1 or CYP3A4 or CYP3A7 or CYP2C19 or CYP2S1 or CYP4F11 or CYP4Z1 or CYP4F12 or CYP4X1 or CYP4F8 or CYP2B6 or CYP2F1 or CYP2A13 or CYP2A7 or CYP2A6
   Evidence: PMID 8651708

18. MAR00948, EC 1.14.14.1
   arachidonate + FADH2 + O2 -> 8,9-EET + FAD + H2O  (endoplasmic reticulum)
   Genes: CYP3A43 or CYP2D6 or CYP3A5 or CYP2C18 or CYP2E1 or CYP2J2 or CYP19A1 or CYP1B1 or CYP2C9 or CYP2C8 or CYP1A1 or CYP1A2 or CYP4B1 or CYP2U1 or CYP3A4 or CYP3A7 or CYP2C19 or CYP2S1 or CYP4F11 or CYP4Z1 or CYP4F12 or CYP4X1 or CYP4F8 or CYP2B6 or CYP2F1 or CYP2A13 or CYP2A7 or CYP2A6
   Evidence: PMID 8651708

19. MAR00950, EC 1.14.14.1
   arachidonate + H+ + NADPH + O2 -> 11,12-EET + H2O + NADP+  (cytosol)
   Genes: CYP3A43 or CYP2D6 or CYP3A5 or CYP2C18 or CYP2E1 or CYP2J2 or CYP19A1 or CYP1B1 or CYP2C9 or CYP2C8 or CYP1A1 or CYP1A2 or CYP4B1 or CYP2U1 or CYP3A4 or CYP3A7 or CYP2C19 or CYP2S1 or CYP4F11 or CYP4Z1 or CYP4F12 or CYP4X1 or CYP4F8 or CYP2B6 or CYP2F1 or CYP2A13 or CYP2A7 or CYP2A6

20. 11,12-EET hydrolase (MAR00953), EC 3.3.2.9, 3.3.2.10
   11,12-EET + H2O -> 11,12-DHET  (cytosol)
   Genes: EPHX2 or EPHX1

21. MAR01065, EC 1.1.1.35, 1.3.3.6, 2.3.1.154, 2.3.1.16, 3.1.2.2, 4.2.1.17, 5.1.99.4, 6.2.1.-
   11,12-EET + ATP + CoA + 2 H2O + NAD+ + O2 -> 9,10-epoxy-(6Z,12Z)-octadecadienoic acid + acetyl-CoA + AMP + H2O2 + NADH + PPi  (cytosol)
   Genes: ACAA1 or HSD17B10 or HADHA or ACOX3 or ACOT7 or ACOT8 or ACOT2 or ECHS1 or SLC27A1 or HSD17B4 or BAAT or HADHB or HADH or SLC27A2 or SLC27A3 or AASDH or ACOX1 or ACSF2 or SLC27A4 or ACAA2 or ACSF3 or ACOT4 or ACOT1 or AMACR

22. MAR01066, EC 1.1.1.35, 1.3.3.6, 2.3.1.154, 2.3.1.16, 3.1.2.2, 4.2.1.17, 5.1.99.4, 6.2.1.-
   9,10-epoxy-(6Z,12Z)-octadecadienoic acid + ATP + CoA + 2 H2O + NAD+ + O2 -> 7,8-epoxy-(4Z,10Z)-hexadecadienoic acid + acetyl-CoA + AMP + 2 H+ + H2O2 + NADH + PPi  (cytosol)
   Genes: ACAA1 or HSD17B10 or HADHA or ACOX3 or ACOT7 or ACOT8 or ACOT2 or ECHS1 or SLC27A1 or HSD17B4 or BAAT or HADHB or HADH or SLC27A2 or SLC27A3 or AASDH or ACOX1 or ACSF2 or SLC27A4 or ACAA2 or ACSF3 or ACOT4 or ACOT1 or AMACR

23. MAR01067, EC 1.1.1.35, 1.3.3.6, 2.3.1.154, 2.3.1.16, 3.1.2.2, 4.2.1.17, 5.1.99.4, 6.2.1.-
   7,8-epoxy-(4Z,10Z)-hexadecadienoic acid + ATP + CoA + 2 H2O + NAD+ + O2 -> 5,6-epoxy-(8Z)-tetradecenoic acid + acetyl-CoA + AMP + H2O2 + NADH + PPi  (cytosol)
   Genes: ACAA1 or HSD17B10 or HADHA or ACOX3 or ACOT7 or ACOT8 or ACOT2 or ECHS1 or SLC27A1 or HSD17B4 or BAAT or HADHB or HADH or SLC27A2 or SLC27A3 or AASDH or ACOX1 or ACSF2 or SLC27A4 or ACAA2 or ACSF3 or ACOT4 or ACOT1 or AMACR

24. MAR00951, EC 1.14.14.1
   arachidonate + FADH2 + O2 -> 11,12-EET + FAD + H2O  (cytosol)
   Genes: CYP3A43 or CYP2D6 or CYP3A5 or CYP2C18 or CYP2E1 or CYP2J2 or CYP19A1 or CYP1B1 or CYP2C9 or CYP2C8 or CYP1A1 or CYP1A2 or CYP4B1 or CYP2U1 or CYP3A4 or CYP3A7 or CYP2C19 or CYP2S1 or CYP4F11 or CYP4Z1 or CYP4F12 or CYP4X1 or CYP4F8 or CYP2B6 or CYP2F1 or CYP2A13 or CYP2A7 or CYP2A6
   Evidence: PMID 8651708

25. MAR00954, EC 1.14.14.1
   arachidonate + H+ + NADPH + O2 -> 14,15-EET + H2O + NADP+  (cytosol)
   Genes: CYP3A43 or CYP2D6 or CYP3A5 or CYP2C18 or CYP2E1 or CYP2J2 or CYP19A1 or CYP1B1 or CYP2C9 or CYP2C8 or CYP1A1 or CYP1A2 or CYP4B1 or CYP2U1 or CYP3A4 or CYP3A7 or CYP2C19 or CYP2S1 or CYP4F11 or CYP4Z1 or CYP4F12 or CYP4X1 or CYP4F8 or CYP2B6 or CYP2F1 or CYP2A13 or CYP2A7 or CYP2A6

26. 14,15-EET hydrolase (MAR00957), EC 3.3.2.9, 3.3.2.10
   14,15-EET + H2O -> 14,15-DHET  (cytosol)
   Genes: EPHX2 or EPHX1

27. MAR01068, EC 1.1.1.35, 1.3.3.6, 2.3.1.154, 2.3.1.16, 3.1.2.2, 4.2.1.17, 5.1.99.4, 6.2.1.-
   14,15-EET + ATP + CoA + 2 H2O + NAD+ + O2 -> 12,13-epoxy-(6Z,9Z)-octadecadienoic acid + acetyl-CoA + AMP + H2O2 + NADH + PPi  (cytosol)
   Genes: ACAA1 or HSD17B10 or HADHA or ACOX3 or ACOT7 or ACOT8 or ACOT2 or ECHS1 or SLC27A1 or HSD17B4 or BAAT or HADHB or HADH or SLC27A2 or SLC27A3 or AASDH or ACOX1 or ACSF2 or SLC27A4 or ACAA2 or ACSF3 or ACOT4 or ACOT1 or AMACR

28. MAR01069, EC 1.1.1.35, 1.3.3.6, 2.3.1.154, 2.3.1.16, 3.1.2.2, 4.2.1.17, 5.1.99.4, 6.2.1.-
   12,13-epoxy-(6Z,9Z)-octadecadienoic acid + ATP + CoA + 2 H2O + NAD+ + O2 -> 10,11-epoxy-(4Z,7Z)-hexadecadienoic acid + acetyl-CoA + AMP + 2 H+ + H2O2 + NADH + PPi  (cytosol)
   Genes: ACAA1 or HSD17B10 or HADHA or ACOX3 or ACOT7 or ACOT8 or ACOT2 or ECHS1 or SLC27A1 or HSD17B4 or BAAT or HADHB or HADH or SLC27A2 or SLC27A3 or AASDH or ACOX1 or ACSF2 or SLC27A4 or ACAA2 or ACSF3 or ACOT4 or ACOT1 or AMACR

29. MAR01070, EC 1.1.1.35, 1.3.3.6, 2.3.1.154, 2.3.1.16, 3.1.2.2, 4.2.1.17, 5.1.99.4, 6.2.1.-
   10,11-epoxy-(4Z,7Z)-hexadecadienoic acid + ATP + CoA + H+ + 2 H2O + NAD+ + O2 -> 8,9-epoxy-(5Z)-tetradecenoic acid + acetyl-CoA + AMP + H2O2 + NADH + PPi  (cytosol)
   Genes: ACAA1 or HSD17B10 or HADHA or ACOX3 or ACOT7 or ACOT8 or ACOT2 or ECHS1 or SLC27A1 or HSD17B4 or BAAT or HADHB or HADH or SLC27A2 or SLC27A3 or AASDH or ACOX1 or ACSF2 or SLC27A4 or ACAA2 or ACSF3 or ACOT4 or ACOT1 or AMACR

30. MAR00955, EC 1.14.14.1
   arachidonate + FADH2 + O2 -> 14,15-EET + FAD + H2O  (cytosol)
   Genes: CYP3A43 or CYP2D6 or CYP3A5 or CYP2C18 or CYP2E1 or CYP2J2 or CYP19A1 or CYP1B1 or CYP2C9 or CYP2C8 or CYP1A1 or CYP1A2 or CYP4B1 or CYP2U1 or CYP3A4 or CYP3A7 or CYP2C19 or CYP2S1 or CYP4F11 or CYP4Z1 or CYP4F12 or CYP4X1 or CYP4F8 or CYP2B6 or CYP2F1 or CYP2A13 or CYP2A7 or CYP2A6
   Evidence: PMID 8651708

31. MAR00956, EC 1.14.14.1
   arachidonate + FADH2 + O2 -> 14,15-EET + FAD + H2O  (endoplasmic reticulum)
   Genes: CYP3A43 or CYP2D6 or CYP3A5 or CYP2C18 or CYP2E1 or CYP2J2 or CYP19A1 or CYP1B1 or CYP2C9 or CYP2C8 or CYP1A1 or CYP1A2 or CYP4B1 or CYP2U1 or CYP3A4 or CYP3A7 or CYP2C19 or CYP2S1 or CYP4F11 or CYP4Z1 or CYP4F12 or CYP4X1 or CYP4F8 or CYP2B6 or CYP2F1 or CYP2A13 or CYP2A7 or CYP2A6
   Evidence: PMID 8651708

32. Arachidonate:oxygen 5-oxidoreductase (MAR00958), EC 1.13.11.34
   arachidonate + O2 -> 5(S)-HPETE  (cytosol)
   Genes: ALOX5
   Evidence: PMID 3118366, 3164719, 3006030

33. arachidonate:oxygen 5-oxidoreductase (MAR00959), EC 1.13.11.34
   5(S)-HPETE -> H2O + leukotriene A4  (cytosol)
   Genes: ALOX5
   Evidence: PMID 3164719, 3118366, 3006030

34. Glutathione: 5-HPETE oxidoreductase (MAR00960), EC 1.11.1.9
   5(S)-HPETE + 2 GSH -> 5(S)-HETE + GSSG + H2O  (cytosol)
   Genes: GPX7 or PRDX6 or GPX8 or GPX4 or GPX2 or GPX6 or GPX3 or GPX5 or GPX1

35. MAR00961, EC 1.13.11.31
   5(S)-HETE + 2 H+ + O2 -> H2O + leukotriene B4  (cytosol)
   Genes: ALOX12
   Evidence: PMID 1326548, 7929234

36. Carbonyl Reductase (NADPH) (MAR03886), EC 1.1.1.184
   leukotriene B4 + NADP+ <-> 5-oxo-12-HETE + H+ + NADPH  (cytosol)
   Genes: CBR1 or CBR3
   Evidence: PMID 1326548, 7929234

37. MAR00979
   5-oxo-12-HETE <-> 5-oxo-6-trans-LTB4  (cytosol)
   Evidence: PMID 1326548, 7929234

38. MAR00980, EC 1.1.1.184
   5,12-DiHETE + NADP+ <-> 5-oxo-12-HETE + H+ + NADPH  (cytosol)
   Genes: DHRS4 or CBR1 or CBR3
   Evidence: PMID 7929234, 1326548

39. Leukotriene-B4 20-Monooxygenase (MAR03909), EC 1.14.13.30
   H+ + leukotriene B4 + NADPH + O2 -> 5,12,20-TriHETE + H2O + NADP+  (cytosol)
   Evidence: PMID 10224163, 2377602, 9837935

40. MAR00969, EC 1.14.13.30
   5(S)-HETE + H+ + NADPH + O2 -> 20-hydroxy-5S-HETE + H2O + NADP+  (cytosol)
   Genes: CYP4F11 or CYP4F22 or CYP4F2 or CYP4F8 or CYP4F3
   Evidence: PMID 7929234, 1326548

41. MAR00971, EC 1.13.11.34
   5(S)-HETE + 2 H+ + O2 -> 5,15-DiHETE + H2O  (cytosol)
   Genes: ALOX5
   Evidence: PMID 1326548, 7929234

42. MAR00973, EC 1.1.1.184
   5(S)-HETE + NADP+ <-> 5-oxo-ETE + H+ + NADPH  (cytosol)
   Genes: DHRS4 or CBR1 or CBR3
   Evidence: PMID 1326548, 7929234

43. MAR00976, EC 1.13.11.31
   5-oxo-ETE + 2 H+ + O2 -> 5-oxo-12-HETE + H2O  (cytosol)
   Genes: ALOX12
   Evidence: PMID 7929234, 1326548

44. Arachidonate 12-Lipoxygenase (MAR03932), EC 1.13.11.31
   2 5-oxo-ETE + O2 -> 2 5-oxo-12-HETE  (cytosol)
   Genes: ALOX12
   Evidence: PMID 1326548, 7929234

45. Glutathione: 15-HPETE oxidoreductase (MAR00988), EC 1.11.1.9
   15(S)-HETE + GSSG + H2O <-> 15(S)-HPETE + 2 GSH  (cytosol)
   Genes: GPX7 or PRDX6 or GPX8 or GPX4 or GPX2 or GPX6 or GPX3 or GPX5 or GPX1

46. MAR00991, EC 1.14.14.1
   15(S)-HPETE <-> 15H-11,12-EETA  (cytosol)
   Genes: CYP3A43 or CYP2D6 or CYP3A5 or CYP2C18 or CYP2E1 or CYP2J2 or CYP19A1 or CYP1B1 or CYP2C9 or CYP2C8 or CYP1A1 or CYP1A2 or CYP4B1 or CYP2U1 or CYP3A4 or CYP3A7 or CYP2C19 or CYP2S1 or CYP4F11 or CYP4Z1 or CYP4F12 or CYP4X1 or CYP4F8 or CYP2B6 or CYP2F1 or CYP2A13 or CYP2A7 or CYP2A6

47. MAR00992, EC 1.14.14.1
   11,12,15-THETA <-> 15H-11,12-EETA + H2O  (cytosol)
   Genes: CYP3A43 or CYP2D6 or CYP3A5 or CYP2C18 or CYP2E1 or CYP2J2 or CYP19A1 or CYP1B1 or CYP2C9 or CYP2C8 or CYP1A1 or CYP1A2 or CYP4B1 or CYP2U1 or CYP3A4 or CYP3A7 or CYP2C19 or CYP2S1 or CYP4F11 or CYP4Z1 or CYP4F12 or CYP4X1 or CYP4F8 or CYP2B6 or CYP2F1 or CYP2A13 or CYP2A7 or CYP2A6

48. MAR00993, EC 1.14.14.1
   11h-14,15-EETA <-> 15(S)-HPETE  (cytosol)
   Genes: CYP3A43 or CYP2D6 or CYP3A5 or CYP2C18 or CYP2E1 or CYP2J2 or CYP19A1 or CYP1B1 or CYP2C9 or CYP2C8 or CYP1A1 or CYP1A2 or CYP4B1 or CYP2U1 or CYP3A4 or CYP3A7 or CYP2C19 or CYP2S1 or CYP4F11 or CYP4Z1 or CYP4F12 or CYP4X1 or CYP4F8 or CYP2B6 or CYP2F1 or CYP2A13 or CYP2A7 or CYP2A6

49. MAR01010, EC 1.13.11.31
   14,15-DiHETE <-> 15(S)-HPETE  (cytosol)
   Genes: ALOX12
   Evidence: PMID 10224163

50. MAR01015, EC 1.13.11.34
   15(S)-HPETE + O2 -> 5,6-epoxytetraene + H2O2  (cytosol)
   Genes: ALOX5
   Evidence: PMID 9870464, 11323741

51. MAR01020, EC 3.3.2.9, 3.3.2.10
   5,6-epoxytetraene + H2O <-> lipoxin B4  (cytosol)
   Genes: EPHX2 or EPHX1
   Evidence: PMID 11323741, 9870464

52. MAR01025, EC 3.3.2.9, 3.3.2.10
   5,6-epoxytetraene + H2O <-> lipoxin A4  (cytosol)
   Genes: EPHX2 or EPHX1
   Evidence: PMID 9870464, 11323741

53. MAR01037, EC 1.13.11.31
   12(S)-HPETE + 2 GSH -> 12(S)-HETE + GSSG + H2O  (cytosol)
   Genes: ALOX12

54. MAR01040
   12(S)-HETE + NADP+ -> 12-oxoETE + H+ + NADPH  (cytosol)

55. MAR01071, EC 1.14.13.30
   12(S)-HETE + H+ + NADPH + O2 -> 12,20-diHETE + H2O + NADP+  (cytosol)
   Genes: CYP4F11 or CYP4F22 or CYP4F2 or CYP4F8 or CYP4F3
   Evidence: PMID 3040745

56. MAR01073, EC 1.13.11.31
   12(S)-HETE + 2 H+ + O2 -> 11,12-dihydroxy-(5E,7E,9E,14Z)-eicosatetraenoate + H2O  (cytosol)
   Genes: ALOX12

57. MAR01074, EC 1.3.1.-
   12(S)-HETE + H+ + NADH <-> 12-hetre + NAD+  (cytosol)
   Genes: PTGR1 or HSD17B12 or TECRL

58. MAR01075, EC 1.13.11.34
   12(S)-HETE + 2 H+ + O2 -> H2O + leukotriene B4  (cytosol)
   Genes: ALOX5
   Evidence: PMID 9837935, 2377602, 10224163

59. MAR01050, EC 2.5.1.18
   GSH + hepoxilin A3 <-> hepoxilin A3-c  (cytosol)
   Genes: MGST1 or GSTO2 or GSTP1 or MGST2 or GSTZ1 or GSTT2B or GSTM1 or GSTM5 or GSTM3 or MGST3 or PTGES or GSTO1 or HPGDS or GSTM4 or GSTA4 or GSTA3 or GSTA5 or GSTK1 or GSTM2 or GSTA1 or GSTA2
   Evidence: PMID 9755286

60. MAR01063, EC 1.13.11.31
   8(S)-HPETE + 2 GSH -> 8(S)-HETE + GSSG + H2O  (cytosol)
   Genes: ALOX12

61. Glutathione: 5-HPETE oxidoreductase (MAR00963), EC 1.11.1.9
   5(S)-HPETE + 2 GSH -> 5(S)-HETE + GSSG + H2O  (mitochondria)
   Genes: GPX7 or PRDX6 or GPX8 or GPX4 or GPX2 or GPX6 or GPX3 or GPX5 or GPX1

62. MAR00964, EC 1.13.11.31
   5(S)-HETE + 2 H+ + O2 -> H2O + leukotriene B4  (mitochondria)
   Genes: ALOX12
   Evidence: PMID 1326548, 7929234

63. Carbonyl Reductase (NADPH) (MAR03887), EC 1.1.1.184
   leukotriene B4 + NADP+ <-> H+ + NADPH + 5-oxo-12-HETE  (mitochondria)
   Genes: DHRS4
   Evidence: PMID 1326548, 7929234

64. Carbonyl Reductase (NADPH) (MAR03894), EC 1.1.1.184
   5(S)-HETE + NADP+ <-> H+ + NADPH + 5-oxo-ETE  (mitochondria)
   Genes: DHRS4
   Evidence: PMID 1326548, 7929234

65. Arachidonate 12-Lipoxygenase (MAR03934), EC 1.13.11.31
   O2 + 2 5-oxo-ETE -> 2 5-oxo-12-HETE  (mitochondria)
   Evidence: PMID 1326548, 7929234

66. MAR00967, EC 1.13.11.31
   5(S)-HETE + 2 H+ + O2 -> H2O + leukotriene B4  (endoplasmic reticulum)
   Genes: ALOX12
   Evidence: PMID 1326548, 7929234

67. Leukotriene-B4 20-Monooxygenase (MAR03913), EC 1.14.13.30
   H+ + leukotriene B4 + NADPH + O2 -> H2O + NADP+ + 5,12,20-TriHETE  (endoplasmic reticulum)
   Genes: CYP4F22 or CYP4F2 or CYP4F3
   Evidence: PMID 10224163, 2377602, 9837935

68. MAR00981, EC 1.14.13.30
   5,12-DiHETE + H+ + NADPH + O2 -> 5,12,20-TriHETE + H2O + NADP+  (cytosol)
   Genes: CYP4F11 or CYP4F22 or CYP4F2 or CYP4F8 or CYP4F3
   Evidence: PMID 9837935, 2377602, 10224163

69. arachidonate:oxygen 15-oxidoreductase (MAR00983), EC 1.13.11.33
   arachidonate + O2 -> 15(S)-HPETE  (cytosol)
   Genes: ALOX15 or ALOX15B

70. arachidonate:oxygen 15-oxidoreductase (MAR00985), EC 1.13.11.33
   arachidonate + O2 -> 15(S)-HPETE  (nucleus)
   Genes: ALOX15 or ALOX15B

71. MAR01011, EC 1.13.11.31
   14,15-DiHETE <-> 15(S)-HPETE  (nucleus)
   Genes: ALOX12
   Evidence: PMID 10224163

72. MAR01016, EC 1.13.11.34
   15(S)-HPETE + O2 -> 5,6-epoxytetraene + H2O2  (nucleus)
   Genes: ALOX5
   Evidence: PMID 9870464, 11323741

73. MAR01021, EC 3.3.2.9, 3.3.2.10
   5,6-epoxytetraene + H2O <-> lipoxin B4  (nucleus)
   Genes: EPHX2 or EPHX1
   Evidence: PMID 11323741, 9870464

74. MAR01026, EC 3.3.2.9, 3.3.2.10
   5,6-epoxytetraene + H2O <-> lipoxin A4  (nucleus)
   Genes: EPHX2 or EPHX1
   Evidence: PMID 9870464, 11323741

75. arachidonate:oxygen 15-oxidoreductase (MAR00986), EC 1.13.11.33
   arachidonate + O2 -> 15(S)-HPETE  (endoplasmic reticulum)
   Genes: ALOX15 or ALOX15B

76. MAR01017, EC 1.13.11.34
   15(S)-HPETE + O2 -> 5,6-epoxytetraene + H2O2  (endoplasmic reticulum)
   Genes: ALOX5
   Evidence: PMID 9870464, 11323741

77. MAR01022, EC 3.3.2.9, 3.3.2.10
   5,6-epoxytetraene + H2O <-> lipoxin B4  (endoplasmic reticulum)
   Genes: EPHX2 or EPHX1
   Evidence: PMID 11323741, 9870464

78. MAR01027, EC 3.3.2.9, 3.3.2.10
   5,6-epoxytetraene + H2O <-> lipoxin A4  (endoplasmic reticulum)
   Genes: EPHX2 or EPHX1
   Evidence: PMID 9870464, 11323741

79. (15S)-15-Hydroxy-5,8,11-cis-13-trans-icosatetraenoate:NADP+ 15-oxidoreductase (MAR00989), EC 1.1.1.232
   15(S)-HETE + NADP+ -> 15-oxoETE + H+ + NADPH  (cytosol)

80. (15S)-15-Hydroxy-5,8,11-cis-13-trans-icosatetraenoate:NAD+ 15-oxidoreductase (MAR00990), EC 1.1.1.232
   15(S)-HETE + NAD+ -> 15-oxoETE + H+ + NADH  (cytosol)

81. MAR00994, EC 1.14.14.1
   11,14,15-THETA <-> 11h-14,15-EETA + H2O  (cytosol)
   Genes: CYP3A43 or CYP2D6 or CYP3A5 or CYP2C18 or CYP2E1 or CYP2J2 or CYP19A1 or CYP1B1 or CYP2C9 or CYP2C8 or CYP1A1 or CYP1A2 or CYP4B1 or CYP2U1 or CYP3A4 or CYP3A7 or CYP2C19 or CYP2S1 or CYP4F11 or CYP4Z1 or CYP4F12 or CYP4X1 or CYP4F8 or CYP2B6 or CYP2F1 or CYP2A13 or CYP2A7 or CYP2A6

82. MAR00995, EC 1.14.99.1
   arachidonate + H+ + NADPH + O2 -> 15(R)-HETE + H2O + NADP+  (cytosol)
   Genes: PTGS2 or PTGS1

83. MAR00998, EC 1.13.11.34
   15(R)-HETE + O2 -> (5S,6S)-epoxy-(15R)-hydroxy-ETE + H2O  (cytosol)
   Genes: ALOX5
   Evidence: PMID 11323741, 11323741, 9870464

84. MAR01002, EC 3.3.2.9, 3.3.2.10
   (5S,6S)-epoxy-(15R)-hydroxy-ETE + H2O <-> 15-epi-lipoxin A4  (cytosol)
   Genes: EPHX2 or EPHX1
   Evidence: PMID 11323741, 9870464, 11323741

85. MAR01006, EC 3.3.2.9, 3.3.2.10
   (5S,6S)-epoxy-(15R)-hydroxy-ETE + H2O <-> 15-epi-lipoxin B4  (cytosol)
   Genes: EPHX2 or EPHX1
   Evidence: PMID 11323741, 11323741, 9870464

86. MAR00997, EC 1.14.99.1
   arachidonate + H+ + NADPH + O2 -> 15(R)-HETE + H2O + NADP+  (endoplasmic reticulum)
   Genes: PTGS2 or PTGS1

87. MAR01000, EC 1.13.11.34
   15(R)-HETE + O2 -> (5S,6S)-epoxy-(15R)-hydroxy-ETE + H2O  (endoplasmic reticulum)
   Genes: ALOX5
   Evidence: PMID 11323741, 11323741, 9870464

88. MAR01004, EC 3.3.2.9, 3.3.2.10
   (5S,6S)-epoxy-(15R)-hydroxy-ETE + H2O <-> 15-epi-lipoxin A4  (endoplasmic reticulum)
   Genes: EPHX2 or EPHX1
   Evidence: PMID 11323741, 9870464, 11323741

89. MAR01008, EC 3.3.2.9, 3.3.2.10
   (5S,6S)-epoxy-(15R)-hydroxy-ETE + H2O <-> 15-epi-lipoxin B4  (endoplasmic reticulum)
   Genes: EPHX2 or EPHX1
   Evidence: PMID 11323741, 11323741, 9870464

90. MAR01013, EC 1.13.11.34
   14,15-DiHETE + 2 H+ + O2 -> H2O + lipoxin B4  (cytosol)
   Genes: ALOX5
   Evidence: PMID 9870464, 11323741

91. MAR01014, EC 1.13.11.34
   14,15-DiHETE + 2 H+ + O2 -> H2O + lipoxin B4  (nucleus)
   Genes: ALOX5
   Evidence: PMID 9870464, 11323741

92. arachidonate:oxygen 12-oxidoreductase (MAR01029), EC 1.13.11.31
   arachidonate + O2 -> 12(S)-HPETE  (cytosol)
   Genes: ALOX12

93. 12-HPETE hydroxymutase (MAR01041), EC 5.4.4.-
   12(S)-HPETE <-> hepoxilin B3  (cytosol)

94. Hepoxilin B3 hydrolase (MAR01042)
   H2O + hepoxilin B3 <-> trioxilin B3  (cytosol)

95. 12-HPETE hydroxymutase (MAR01043), EC 1.11.1.9
   12(S)-HPETE <-> hepoxilin A3  (cytosol)
   Genes: GPX7 or PRDX6 or GPX8 or GPX4 or GPX2 or GPX6 or GPX3 or GPX5 or GPX1
   Evidence: PMID 9837935, 3942774, 2377602, 10224163

96. MAR01055, EC 3.3.2.9, 3.3.2.10
   H2O + hepoxilin A3 <-> trioxilin A3  (cytosol)
   Genes: EPHX2 or EPHX1
   Evidence: PMID 3942774

97. MAR01059, EC 1.14.13.30
   H+ + hepoxilin A3 + NADPH + O2 -> 20-OH-hepoxilin A3 + H2O + NADP+  (cytosol)
   Genes: CYP4F11 or CYP4F22 or CYP4F2 or CYP4F8 or CYP4F3
   Evidence: PMID 9837935, 2377602, 10224163

98. arachidonate:oxygen 12-oxidoreductase (MAR01030), EC 1.13.11.31
   arachidonate + O2 -> 12(S)-HPETE  (extracellular)
   Genes: ALOX12

99. 12-HPETE hydroxymutase (MAR01045), EC 1.11.1.9
   12(S)-HPETE <-> hepoxilin A3  (extracellular)
   Genes: GPX7 or PRDX6 or GPX8 or GPX4 or GPX2 or GPX6 or GPX3 or GPX5 or GPX1
   Evidence: PMID 9837935, 3942774, 2377602, 10224163

100. arachidonate:oxygen 12-oxidoreductase (MAR01033), EC 1.13.11.31
   arachidonate + O2 -> 12(S)-HPETE  (endoplasmic reticulum)
   Genes: ALOX12

101. MAR01039, EC 1.13.11.31
   12(S)-HPETE + 2 GSH -> 12(S)-HETE + GSSG + H2O  (endoplasmic reticulum)
   Genes: ALOX12

102. MAR01072, EC 1.14.13.30
   12(S)-HETE + H+ + NADPH + O2 -> 12,20-diHETE + H2O + NADP+  (endoplasmic reticulum)
   Genes: CYP4F11 or CYP4F22 or CYP4F2 or CYP4F8 or CYP4F3
   Evidence: PMID 3040745

103. MAR01077, EC 1.13.11.34
   12(S)-HETE + 2 H+ + O2 -> H2O + leukotriene B4  (endoplasmic reticulum)
   Genes: ALOX5
   Evidence: PMID 9837935, 2377602, 10224163

104. 12-HPETE hydroxymutase (MAR01049), EC 1.11.1.9
   12(S)-HPETE <-> hepoxilin A3  (endoplasmic reticulum)
   Genes: GPX7 or PRDX6 or GPX8 or GPX4 or GPX2 or GPX6 or GPX3 or GPX5 or GPX1
   Evidence: PMID 9837935, 3942774, 2377602, 10224163

105. MAR01053, EC 2.5.1.18
   GSH + hepoxilin A3 <-> hepoxilin A3-c  (endoplasmic reticulum)
   Genes: MGST1 or GSTO2 or GSTP1 or MGST2 or GSTZ1 or GSTT2B or GSTM1 or GSTM5 or GSTM3 or MGST3 or PTGES or GSTO1 or HPGDS or GSTM4 or GSTA4 or GSTA3 or GSTA5 or GSTK1 or GSTM2 or GSTA1 or GSTA2
   Evidence: PMID 9755286

106. MAR01057, EC 3.3.2.9, 3.3.2.10
   H2O + hepoxilin A3 <-> trioxilin A3  (endoplasmic reticulum)
   Genes: EPHX2 or EPHX1
   Evidence: PMID 3942774

107. MAR01061, EC 1.14.13.30
   H+ + hepoxilin A3 + NADPH + O2 -> 20-OH-hepoxilin A3 + H2O + NADP+  (endoplasmic reticulum)
   Genes: CYP4F11 or CYP4F22 or CYP4F2 or CYP4F8 or CYP4F3
   Evidence: PMID 9837935, 2377602, 10224163

108. Arachidonate:oxygen 8-oxidoreductase (MAR01062), EC 1.13.11.31
   arachidonate + O2 -> 8(S)-HPETE  (cytosol)
   Genes: ALOX12

109. Arachidonate: oxygen 11-oxidoreductase (MAR01064), EC 1.13.11.31
   arachidonate + O2 -> (11R)-HPETE  (cytosol)
   Genes: ALOX12

110. MAR01079, EC 3.5.1.99
   arachidonate + glycerol + 5 H+ -> 2 H2O + noladin-ether  (cytosol)
   Genes: FAAH

111. MAR03015, EC 3.1.2.2, 3.1.2.22
   arachidonyl-CoA + H2O -> arachidonate + CoA + H+  (peroxisome)
   Genes: ACOT7 or ACOT2 or PPT1 or BAAT or ACOT4 or ACOT1 or ACOT6 or PPT2 or EGFL8
   Evidence: PMID 10092594, 6151837

112. arachidonate:oxygen 15-oxidoreductase (MAR00987), EC 1.13.11.33
   arachidonate + O2 -> 15(S)-HPETE  (peroxisome)
   Genes: ALOX15 or ALOX15B

113. MAR01018, EC 1.13.11.34
   15(S)-HPETE + FAD -> 5,6-epoxytetraene + FADH2  (peroxisome)
   Genes: ALOX5
   Evidence: PMID 9870464, 11323741

114. MAR01023, EC 3.3.2.9, 3.3.2.10
   5,6-epoxytetraene + H2O <-> lipoxin B4  (peroxisome)
   Genes: EPHX2 or EPHX1
   Evidence: PMID 11323741, 9870464

115. MAR01028, EC 3.3.2.9, 3.3.2.10
   5,6-epoxytetraene + H2O <-> lipoxin A4  (peroxisome)
   Genes: EPHX2 or EPHX1
   Evidence: PMID 9870464, 11323741

116. MAR00996, EC 1.14.99.1
   arachidonate + H+ + NADPH + O2 -> 15(R)-HETE + H2O + NADP+  (peroxisome)
   Genes: PTGS2 or PTGS1

117. MAR00999, EC 1.13.11.34
   15(R)-HETE + O2 -> (5S,6S)-epoxy-(15R)-hydroxy-ETE + H2O  (peroxisome)
   Genes: ALOX5
   Evidence: PMID 11323741, 11323741, 9870464

118. MAR01003, EC 3.3.2.9, 3.3.2.10
   (5S,6S)-epoxy-(15R)-hydroxy-ETE + H2O <-> 15-epi-lipoxin A4  (peroxisome)
   Genes: EPHX2 or EPHX1
   Evidence: PMID 11323741, 9870464, 11323741

119. MAR01007, EC 3.3.2.9, 3.3.2.10
   (5S,6S)-epoxy-(15R)-hydroxy-ETE + H2O <-> 15-epi-lipoxin B4  (peroxisome)
   Genes: EPHX2 or EPHX1
   Evidence: PMID 11323741, 11323741, 9870464

120. arachidonate:oxygen 12-oxidoreductase (MAR01034), EC 1.13.11.31
   arachidonate + O2 -> 12(S)-HPETE  (peroxisome)
   Genes: ALOX12

121. 12-HPETE hydroxymutase (MAR01048), EC 1.11.1.9
   12(S)-HPETE <-> hepoxilin A3  (peroxisome)
   Genes: GPX7 or PRDX6 or GPX8 or GPX4 or GPX2 or GPX6 or GPX3 or GPX5 or GPX1
   Evidence: PMID 9837935, 3942774, 2377602, 10224163

122. MAR01054, EC 2.5.1.18
   GSH + hepoxilin A3 <-> hepoxilin A3-c  (peroxisome)
   Genes: MGST1 or GSTO2 or GSTP1 or MGST2 or GSTZ1 or GSTT2B or GSTM1 or GSTM5 or GSTM3 or MGST3 or PTGES or GSTO1 or HPGDS or GSTM4 or GSTA4 or GSTA3 or GSTA5 or GSTK1 or GSTM2 or GSTA1 or GSTA2
   Evidence: PMID 9755286

123. MAR01058, EC 3.3.2.9, 3.3.2.10
   H2O + hepoxilin A3 <-> trioxilin A3  (peroxisome)
   Genes: EPHX2 or EPHX1
   Evidence: PMID 3942774

124. Arachidonate 5-Lipoxygenase (MAR03005), EC 1.13.11.34
   O2 + 15(R)-HETE -> H2O + (5S,6S)-epoxy-(15R)-hydroxy-ETE  (nucleus)
   Genes: ALOX5
   Evidence: PMID 11323741, 9870464

125. Unspecific Monooxygenase (MAR03788), EC 1.14.14.1
   arachidonate + FADH2 + O2 -> FAD + H2O + 11,12-EET  (endoplasmic reticulum)
   Genes: CYP3A43 or CYP2D6 or CYP3A5 or CYP2C18 or CYP2E1 or CYP2J2 or CYP19A1 or CYP1B1 or CYP2C9 or CYP2C8 or CYP1A1 or CYP1A2 or CYP4B1 or CYP3A4 or CYP3A7 or CYP2S1 or CYP4F11 or CYP4Z1 or CYP4F12 or CYP4X1 or CYP4F8 or CYP2B6 or CYP2F1 or CYP2A13 or CYP2A7 or CYP2A6
   Evidence: PMID 8651708

126. Leukotriene-B4 20-Monooxygenase (MAR03891), EC 1.14.13.30
   5(S)-HETE + H+ + NADPH + O2 -> H2O + NADP+ + 20-hydroxy-5S-HETE  (endoplasmic reticulum)
   Genes: CYP4F22 or CYP4F2 or CYP4F3
   Evidence: PMID 1326548, 7929234

127. Arachidonate 5-Lipoxygenase (MAR03893), EC 1.13.11.34
   O2 + 2 5(S)-HETE -> 2 5,15-DiHETE  (nucleus)
   Genes: ALOX5
   Evidence: PMID 1326548, 7929234

128. Carbonyl Reductase (NADPH) (MAR03896), EC 1.1.1.184
   NADP+ + 5(S)-HETE <-> H+ + NADPH + 5-oxo-ETE  (peroxisome)
   Genes: DHRS4
   Evidence: PMID 1326548, 7929234

129. Arachidonate 12-Lipoxygenase (MAR03936), EC 1.13.11.31
   O2 + 2 5-oxo-ETE -> 2 5-oxo-12-HETE  (peroxisome)
   Evidence: PMID 1326548, 7929234

130. Carbonyl Reductase (NADPH) (MAR03888), EC 1.1.1.184
   leukotriene B4 + NADP+ <-> H+ + NADPH + 5-oxo-12-HETE  (peroxisome)
   Genes: DHRS4
   Evidence: PMID 1326548, 7929234

131. Arachidonate 5-Lipoxygenase (MAR03906), EC 1.13.11.34
   O2 + 2 12(S)-HETE -> 2 leukotriene B4  (nucleus)
   Genes: ALOX5
   Evidence: PMID 10224163, 2377602, 9837935

132. Glutathione Peroxidase (MAR03918), EC 1.11.1.9
   12(S)-HPETE <-> hepoxilin A3  (mitochondria)
   Genes: GPX4 or GPX1
   Evidence: PMID 10224163, 2377602, 3942774, 9837935

133. Glutathione Transferase (MAR03926), EC 2.5.1.18
   GSH + hepoxilin A3 <-> hepoxilin A3-c  (mitochondria)
   Genes: MGST1 or GSTZ1 or GSTK1
   Evidence: PMID 9755286

134. Glutathione Peroxidase (MAR03924), EC 1.11.1.9
   12(S)-HPETE <-> hepoxilin A3  (nucleus)
   Genes: GPX4
   Evidence: PMID 10224163, 2377602, 3942774, 9837935

135. Arachidonate 12-Lipoxygenase (MAR03927), EC 1.13.11.31
   O2 + 2 5(S)-HETE -> 2 leukotriene B4  (nucleus)
   Evidence: PMID 1326548, 7929234

136. Arachidonate 12-Lipoxygenase (MAR03930), EC 1.13.11.31
   O2 + 2 5(S)-HETE -> 2 leukotriene B4  (peroxisome)
   Evidence: PMID 1326548, 7929234

137. MAR20018, EC 1.3.1.48
   13,14-dihydro-15-oxo-prostaglandin E2 + NADP+ -> H+ + 15-oxoprostaglandin E2 + NADPH  (Golgi apparatus)
   Genes: PTGR3 or PTGR3

138. MAR20019, EC 1.3.1.48
   NADP+ + 13,14-dihydro-15-oxo-prostaglandin E2 -> H+ + NADPH + 15-oxoprostaglandin E2  (nucleus)
   Genes: PTGR3 or PTGR3

Genes: CYP3A43, CYP2D6, CYP3A5, CYP2C18, CYP2E1, CYP2J2, CYP19A1, CYP1B1, CYP2C9, CYP2C8, CYP1A1, CYP1A2, CYP4B1, CYP2U1, CYP3A4, CYP3A7, CYP2C19, CYP2S1, CYP4F11, CYP4Z1, CYP4F12, CYP4X1, CYP4F8, CYP2B6, CYP2F1, CYP2A13, CYP2A7, CYP2A6, CYP4A22, CYP4A11, EPHX2, EPHX1, ALOX5, GPX7, PRDX6, GPX8, GPX4, GPX2, GPX6, GPX3, GPX5, GPX1, ALOX12, CYP4F22, CYP4F2, CYP4F3, DHRS4, CBR1, CBR3, ALOX15, ALOX15B, PTGS2, PTGS1, MGST1, GSTO2, GSTP1, MGST2, GSTZ1, GSTT2B, GSTM1, GSTM5, GSTM3, MGST3, PTGES, GSTO1, HPGDS, GSTM4, GSTA4, GSTA3, GSTA5, GSTK1, GSTM2, GSTA1, GSTA2, ACAA1, HSD17B10, HADHA, ACOX3, ACOT7, ACOT8, ACOT2, ECHS1, SLC27A1, HSD17B4, BAAT, HADHB, HADH, SLC27A2, SLC27A3, AASDH, ACOX1, ACSF2, SLC27A4, ACAA2, ACSF3, ACOT4, ACOT1, AMACR, PTGR1, HSD17B12, TECRL, FAAH, PPT1, ACOT6, PPT2, EGFL8, PTGR3